1249653.3 (emmamglass/Bacterial_Pathogens_GENRE_Database): Alanine, aspartate and glutamate metabolism
Organism: Ehrlichia chaffeensis str. Liberty
14 reactions and 13 genes.
The model file names no subsystems; reactions are grouped by the subsystem or pathway that their identifiers have in BiGG, VMH, KEGG or MetaCyc, so a group may be only a fragment of its pathway.
Gene identifiers with a prefix, such as echl:ECHLIB_0466, appear to be sequence matches in KEGG and can belong to other species.

1. (S)-1-Pyrroline-5-Carboxylate:Nadp+ Oxidoreductase, EC 1.5.1.12
   2 H2O + NADP + 1-Pyrroline-5-carboxylate <=> NADPH + L-Glutamate + H+  (cytosol)
   Genes: echl:ECHLIB_0466

2. L-Glutamate:NAD+ oxidoreductase (deaminating), EC 1.4.1.2, 1.4.1.3, 1.4.1.4
   H2O + NAD + L-Glutamate <=> NADH + NH3 + 2-Oxoglutarate + H+  (cytosol)
   Genes: ech:ECH_0771

3. GOGAT, EC 1.4.1.13
   NADP + 2 L-Glutamate <=> NADPH + 2-Oxoglutarate + L-Glutamine + H+  (cytosol)
   Genes: cex:CSE_04160 or dori:FH5T_11755

4. Glutamate Dehydrogenase 2, EC 1.4.1.3, 1.4.1.4
   H2O + NADP + L-Glutamate <=> NADPH + NH3 + 2-Oxoglutarate + H+  (cytosol)
   Genes: cex:CSE_04160 or dori:FH5T_11755

5. 2-oxoglutarate-glutamate aminotransferase, EC 2.6.1.1
   2-Oxoglutarate + L-Aspartate <=> L-Glutamate + Oxaloacetate  (cytosol)
   Genes: ech:ECH_0732

6. 1-Pyrroline-5-Carboxylate Dehydrogenase, EC 1.5.1.12
   2 H2O + NAD + 1-Pyrroline-5-carboxylate <=> NADH + L-Glutamate + H+  (cytosol)
   Genes: echl:ECHLIB_0466

7. Glutamate-Ammonia Ligase, EC 6.3.1.2
   ATP + NH3 + L-Glutamate => ADP + Phosphate + L-Glutamine + H+  (cytosol)
   Genes: ech:ECH_0089 or ech:ECH_0983

8. GLUN, EC 3.5.1.2, 3.5.1.38, 6.3.5.4
   H2O + L-Glutamine => NH3 + L-Glutamate  (cytosol)
   Genes: ech:ECH_0378 or haxi:HAALTHF_04080n or ech:ECH_0503

9. L-aspartate:L-glutamine amido-ligase (AMP-forming), EC 6.3.5.4
   H2O + ATP + L-Aspartate + L-Glutamine => PPi + AMP + L-Glutamate + 2 H+ + L-Asparagine  (cytosol)

10. 2-Oxosuccinamate amidohydrolase, EC 3.5.1.-, 3.5.1.3
   2-Oxosuccinamate + H2O <=> NH3 + Oxaloacetate  (cytosol)
   Genes: hgn:E6W36_08880

11. 2-Oxoglutaramate amidohydrolase, EC 3.5.1.-, 3.5.1.111, 3.5.1.3
   2-Oxoglutaramate + H2O <=> NH3 + 2-Oxoglutarate  (cytosol)
   Genes: hgn:E6W36_08880

12. ARGSS, EC 6.3.4.5
   Citrulline + ATP + L-Aspartate => L-Argininosuccinate + PPi + AMP + 2 H+  (cytosol)
   Genes: ech:ECH_0680

13. 2-(Nomega-L-arginino)succinate arginine-lyase (fumarate-forming), EC 4.3.2.1
   L-Argininosuccinate <=> L-Arginine + Fumarate  (cytosol)
   Genes: ech:ECH_0937

14. L-Aspartate 4-Carboxy-Lyase (L-Alanine-Forming), EC 4.1.1.12
   L-Aspartate + H+ => CO2 + L-Alanine  (cytosol)